Cardiolipin Biosynthesis CL(18:1(9Z)/22:5(4Z,7Z,10Z,13Z,16Z)/18:4(6Z,9Z,12Z,15Z)/16:0) (SMP0215989)

Organism: Homo sapiens
Category: Metabolite Pathway / Metabolic

Reactions among these elements
1. Dihydroxyacetone phosphate + NADH => Glycerol 3-phosphate + NAD; catalysed by Glycerol-3-phosphate dehydrogenase [NAD(+)], cytoplasmic (GPD1)
2. Oleoyl-CoA + Glycerol 3-phosphate => Coenzyme A + LysoPA(18:1(9Z)/0:0); catalysed by Glycerol-3-phosphate acyltransferase (GPAM), glycerol-3-phosphate acyltransferase
3. LysoPA(18:1(9Z)/0:0) + Osbondoyl-CoA => PA(18:1(9Z)/22:5(4Z,7Z,10Z,13Z,16Z)) + Coenzyme A; catalysed by 1-Acyl-sn-glycerol-3-phosphate acyltransferase epsilon (AGPAT5)
4. Cytidine triphosphate + PA(18:1(9Z)/22:5(4Z,7Z,10Z,13Z,16Z)) => Pyrophosphate + CDP-DG(18:1(9Z)/22:5(4Z,7Z,10Z,13Z,16Z)); catalysed by Phosphatidate cytidylyltransferase 2 (CDS2)
5. CDP-DG(18:1(9Z)/22:5(4Z,7Z,10Z,13Z,16Z)) + Glycerol 3-phosphate => PGP(18:1(9Z)/22:5(4Z,7Z,10Z,13Z,16Z)) + Cytidine monophosphate; catalysed by CDP-diacylglycerol--glycerol-3-phosphate 3-phosphatidyltransferase, mitochondrial (PGS1)

Proteins
Glycerol-3-phosphate dehydrogenase [NAD(+)], cytoplasmic (GPD1, P21695); 1-Acyl-sn-glycerol-3-phosphate acyltransferase epsilon (AGPAT5, Q9NUQ2); Phosphatidate cytidylyltransferase 2 (CDS2, O95674); CDP-diacylglycerol--glycerol-3-phosphate 3-phosphatidyltransferase, mitochondrial (PGS1, Q32NB8); Phosphatidylglycerophosphatase and protein-tyrosine phosphatase 1 (PTPMT1, Q8WUK0); Cardiolipin synthase (CRLS1, Q9UJA2); Glycerol-3-phosphate acyltransferase

Genes in the diagram
GPAM

Metabolites
CDP-DG(18:1(9Z)/22:5(4Z,7Z,10Z,13Z,16Z)); Coenzyme A; Cytidine monophosphate; Cytidine triphosphate; Dihydroxyacetone phosphate; Glycerol 3-phosphate; Hydrogen Ion; LysoPA(18:1(9Z)/0:0); NAD; NADH; Oleoyl-CoA; Osbondoyl-CoA; PA(18:1(9Z)/22:5(4Z,7Z,10Z,13Z,16Z)); PG(16:0/16:0); PGP(18:1(9Z)/22:5(4Z,7Z,10Z,13Z,16Z)); Phosphate; Pyrophosphate; Water

Summary
Cardiolipin (CL) is an important component of the inner mitochondrial membrane where it constitutes about 20% of the total lipid composition. It is essential for the optimal function of numerous enzymes that are involved in mitochondrial energy metabolism (Wikipedia). Cardiolipin biosynthesis occurs mainly in the mitochondria, but there also exists an alternative synthesis route for CDP-diacylglycerol that takes place in the endoplasmic reticulum. This second route may supplement this pathway. All membrane-localized enzymes are coloured dark green in the image. First, dihydroxyacetone phosphate (or glycerone phosphate) from glycolysis is used by the cytosolic enzyme glycerol-3-phosphate dehydrogenase [NAD(+)] to synthesize sn-glycerol 3-phosphate. Second, the mitochondrial outer membrane enzyme glycerol-3-phosphate acyltransferase esterifies an acyl-group to the sn-1 position of sn-glycerol 3-phosphate to form 1-acyl-sn-glycerol 3-phosphate (lysophosphatidic acid or LPA). Third, the enzyme 1-acyl-sn-glycerol-3-phosphate acyltransferase converts LPA into phosphatidic acid (PA or 1,2-diacyl-sn-glycerol 3-phosphate) by esterifying an acyl-group to the sn-2 position of the glycerol backbone. PA is then transferred to the inner mitochondrial membrane to continue cardiolipin synthesis. Fourth, magnesium-dependent phosphatidate cytidylyltransferase catalyzes the conversion of PA into CDP-diacylglycerol. Fifth, CDP-diacylglycerol--glycerol-3-phosphate 3-phosphatidyltransferase synthesizes phosphatidylglycerophosphate (PGP). Sixth, phosphatidylglycerophosphatase and protein-tyrosine phosphatase dephosphorylates PGP to form phosphatidylglycerol (PG). Last, cardiolipin synthase catalyzes the synthesis of cardiolipin by transferring a phosphatidyl group from a second CDP-diacylglycerol to PG. It requires a divalent metal cation cofactor.

References
PMID 16678169, PMID 21173190, PMID 22409430, PMID 16460752, PMID 24549054, PMID 7772607, PMID 14702039, PMID 17974005